Organism: Homo sapiens
Category: Metabolic

## Summary
A triglyceride (TG, triacylglycerol, TAG, or triacylglyceride) is an ester derived from glycerol and three fatty acids. Triglycerides are the main constituents of body fat in humans and other animals, as well as vegetable fat. They are also present in the blood to enable the bidirectional transference of adipose fat and blood glucose from the liver, and are a major component of human skin oils. (Wikipedia) De novo biosynthesis of triglycerides is also known as the phosphatidic acid pathway, and it is mainly associated with the liver and adipose tissue. All membrane-localized enzymes are coloured dark green in the image. First, dihydroxyacetone phosphate (or glycerone phosphate) from glycolysis is used by the cytosolic enzyme glycerol-3-phosphate dehydrogenase [NAD(+)] to synthesize sn-glycerol 3-phosphate. Second, the mitochondrial outer membrane enzyme glycerol-3-phosphate acyltransferase esterifies an acyl-group to the sn-1 position of sn-glycerol 3-phosphate to form 1-acyl-sn-glycerol 3-phosphate (lysophosphatidic acid or LPA). The next three steps are localized to the endoplasmic reticulum membrane. The enzyme 1-acyl-sn-glycerol-3-phosphate acyltransferase converts LPA into phosphatidic acid (1,2-diacyl-sn-glycerol 3-phosphate) by esterifying an acyl-group to the sn-2 position of the glycerol backbone. Next, magnesium-dependent phosphatidate phosphatase catalyzes the conversion of phosphatidic acid into diacylglycerol. Last, the enzyme diacylglycerol O-acyltransferase synthesizes triacylglycerol from diacylglycerol and a fatty acyl-CoA.

## Reactions
1. NADH + Dihydroxyacetone phosphate + Hydrogen Ion => NAD + Glycerol 3-phosphate; catalysed by Glycerol-3-phosphate dehydrogenase [NAD(+)], cytoplasmic (GPD1)
2. Stearoyl-CoA + Glycerol 3-phosphate => Coenzyme A + LPA(18:0/0:0); catalysed by Glycerol-3-phosphate acyltransferase 1, mitochondrial (GPAM)
3. LPA(18:0/0:0) + Tetradecanoyl-CoA => Coenzyme A + PA(18:0/14:0); catalysed by 1-acyl-sn-glycerol-3-phosphate acyltransferase alpha (AGPAT1)
4. Water + PA(18:0/14:0) => DG(18:0/14:0/0:0) + Phosphate; catalysed by Phosphatidate phosphatase LPIN1 (LPIN1)
5. Meadoyl-CoA + DG(18:0/14:0/0:0) => Coenzyme A + TG(18:0/14:0/20:3(5Z,8Z,11Z)); catalysed by Diacylglycerol O-acyltransferase 1 (DGAT1)

## Linked pathways
Glycolysis via Dihydroxyacetone phosphate

## Proteins
Glycerol-3-phosphate acyltransferase 1, mitochondrial (GPAM, Q9HCL2); Glycerol-3-phosphate dehydrogenase [NAD(+)], cytoplasmic (GPD1, P21695); 1-acyl-sn-glycerol-3-phosphate acyltransferase alpha (AGPAT1, Q99943); Diacylglycerol O-acyltransferase 1 (DGAT1, O75907); Phosphatidate phosphatase LPIN1 (LPIN1, Q14693)

## Metabolites
Coenzyme A; DG(18:0/14:0/0:0); Dihydroxyacetone phosphate; Glycerol 3-phosphate; Hydrogen Ion; LPA(18:0/0:0); Meadoyl-CoA; NAD; NADH; PA(18:0/14:0); Phosphate; Stearoyl-CoA; TG(18:0/14:0/20:3(5Z,8Z,11Z)); Tetradecanoyl-CoA; Water

## References
PMID 18238778, PMID 21873652, PMID 16214399, PMID 8944226, PMID 24549054, PMID 7772607, PMID 14702039, PMID 17974005

Pathway: De Novo Triacylglycerol Biosynthesis TG(18:0/14:0/20:3(5Z,8Z,11Z)) (SMP0018249, PW019124)